One subsystem of . (ModelSEED/MicrobiomeNotebooks), a genome-scale metabolic model of [Clostridium] leptum DSM 753: 13 reactions and 10 genes.
The model file names no subsystems; reactions are grouped by the subsystem or pathway that their identifiers have in BiGG, VMH, KEGG or MetaCyc, so a group may be only a fragment of its pathway.

- ATP + meso-2,6-Diaminopimelate + UDP-N-acetylmuramoyl-L-alanyl-D-glutamate => ADP + Phosphate + H+ + UDP-N-acetylmuramoyl-L-alanyl-D-gamma-glutamyl-meso-2-6-diaminopimelate in the cytosol. UDP-N-acetylmuramoyl-L-alanyl-D-glutamate:(L)-meso-2,6-diaminoheptanedioate gamma-ligase (ADP-forming) (EC 6.3.2.13), encoded by OMPHBF_04915.
- ATP + Ala-Ala + UDP-N-acetylmuramoyl-L-alanyl-D-gamma-glutamyl-meso-2-6-diaminopimelate => ADP + Phosphate + H+ + UDP-N-acetylmuramoyl-L-alanyl-D-glutamyl-6-carboxy-L-lysyl-D-alanyl- D-alanine in the cytosol. UDP-N-acetylmuramoyl-L-alanyl-D-glutamyl-meso-2,6-diaminoheptanedioate:D-alanyl-D-alanine ligase(ADP-forming) (EC 6.3.2.10, 6.3.2.15), encoded by OMPHBF_04920.
- H+ + meso-2,6-Diaminopimelate => CO2 + L-Lysine in the cytosol. meso-2,6-diaminoheptanedioate carboxy-lyase (L-lysine-forming) (EC 4.1.1.20), encoded by OMPHBF_04865.
- H2O + N-Succinyl-L-2,6-diaminopimelate <=> Succinate + LL-2,6-Diaminopimelate in the cytosol. N-Succinyl-LL-2,6-diaminoheptanedioate amidohydrolase (EC 3.5.1.18), encoded by OMPHBF_12360.
- 2-Oxoglutarate + LL-2,6-Diaminopimelate => H2O + L-Glutamate + H+ + tetrahydrodipicolinate in the cytosol. LL-2,6-diaminoheptanedioate:2-oxoglutarate aminotransferase (EC 2.6.1.83), encoded by OMPHBF_12160.
- NADP + tetrahydrodipicolinate <=> NADPH + H+ + Dihydrodipicolinate in the cytosol. 2,3,4,5-Tetrahydrodipicolinate:NADP+ oxidoreductase (EC 1.3.1.26), encoded by OMPHBF_07385.
- H2O + NADP + tetrahydrodipicolinate <=> NADPH + H+ + (2S,4S)-4-Hydroxy-2,3,4,5-tetrahydrodipicolinate in the cytosol. 2,3,4,5-tetrahydrodipicolinate:NADP+ 4-oxidoreductase, encoded by OMPHBF_07385.
- H2O + NAD + tetrahydrodipicolinate <=> NADH + H+ + (2S,4S)-4-Hydroxy-2,3,4,5-tetrahydrodipicolinate in the cytosol. 2,3,4,5-tetrahydrodipicolinate:NAD+ 4-oxidoreductase (EC 1.17.1.8), encoded by OMPHBF_07385.
- Pyruvate + L-Aspartate4-semialdehyde => H2O + H+ + (2S,4S)-4-Hydroxy-2,3,4,5-tetrahydrodipicolinate in the cytosol. L-aspartate-4-semialdehyde hydro-lyase [adding pyruvate and cyclizing; (2S,4S)-4-hydroxy-2,3,4,5-tetrahydrodipicolinate-forming] (EC 4.3.3.7), encoded by OMPHBF_07060 and (OMPHBF_04210 or OMPHBF_07380 or OMPHBF_08645).
- L-2-Amino-6-oxopimelate => H2O + H+ + tetrahydrodipicolinate in the cytosol. rxn03012 (EC 3.5.99.-), no gene assigned.
- H2O + Acetyl-CoA + 2-Oxoglutarate => CoA + H+ + Homocitrate in the cytosol. acetyl-CoA:2-oxoglutarate C-acetyltransferase (thioester-hydrolysing, carboxymethyl forming) (EC 2.3.3.14, 4.1.3.21), no gene assigned.
- Homocitrate => cis-Homoaconitate + H2O in the cytosol. 2-Hydroxybutane-1,2,4-tricarboxylate hydro-lyase (EC 4.2.1.114), no gene assigned.
- H2O + cis-Homoaconitate => Homoisocitrate in the cytosol. Homoisocitrate hydro-lyase (EC 4.2.1.114, 4.2.1.36), no gene assigned.

Genes: OMPHBF_04915, OMPHBF_04865, OMPHBF_12160, OMPHBF_04920, OMPHBF_07385, OMPHBF_12360, OMPHBF_07060, OMPHBF_04210, OMPHBF_07380, OMPHBF_08645

Subsystem: Lysine biosynthesis